A KEGG organism pathway
Organism: Microbacterium caowuchunii (Prokaryotes > Bacteria > Actinomycetota > Microbacterium) (part 1 of 2)
Derived from the reference map by orthology, which does not show that the pathway is active here.

## Reaction sequence 1
1) beta-D-Glucose 6-phosphate <=> D-Glucono-1,5-lactone 6-phosphate. beta-D-Glucose 6-phosphate + NADP+ <=> D-Glucono-1,5-lactone 6-phosphate + NADPH + H+ (R02736, EC 1.1.1.363, 1.1.1.49). Catalysed by glucose-6-phosphate 1-dehydrogenase: F6J84_07270, F6J84_14490. Alternatively: beta-D-Glucose 6-phosphate + NAD+ <=> D-Glucono-1,5-lactone 6-phosphate + NADH + H+ (R10907, EC 1.1.1.363). Catalysed by glucose-6-phosphate 1-dehydrogenase: F6J84_07270, F6J84_14490.
2) D-Glucono-1,5-lactone 6-phosphate <=> 6-Phospho-D-gluconate. D-Glucono-1,5-lactone 6-phosphate + H2O <=> 6-Phospho-D-gluconate (R02035, EC 3.1.1.31). Catalysed by 6-phosphogluconolactonase: pgl (F6J84_07260).
3) 6-Phospho-D-gluconate <=> D-Ribulose 5-phosphate. 6-Phospho-D-gluconate + NADP+ <=> D-Ribulose 5-phosphate + CO2 + NADPH + H+ (R01528, EC 1.1.1.44). Catalysed by 6-phosphogluconate dehydrogenase: gndA (F6J84_05050). Alternatively: 6-Phospho-D-gluconate + NAD+ <=> D-Ribulose 5-phosphate + CO2 + NADH + H+ (R10221, EC 1.1.1.343). Catalysed by 6-phosphogluconate dehydrogenase: gndA.
4) D-Ribulose 5-phosphate <=> D-Xylulose 5-phosphate (R01529, EC 5.1.3.1). Catalysed by ribulose-phosphate 3-epimerase: rpe (F6J84_07805).
5) From the product of step 3: D-Ribulose 5-phosphate <=> D-Ribose 5-phosphate. D-Ribose 5-phosphate <=> D-Ribulose 5-phosphate (R01056, EC 5.3.1.6). Catalysed by ribose 5-phosphate isomerase B: F6J84_07100, F6J84_13145, F6J84_13945.
6) D-Ribose 5-phosphate + D-Xylulose 5-phosphate <=> Sedoheptulose 7-phosphate + D-Glyceraldehyde 3-phosphate. Sedoheptulose 7-phosphate + D-Glyceraldehyde 3-phosphate <=> D-Ribose 5-phosphate + D-Xylulose 5-phosphate (R01641, EC 2.2.1.1). Catalysed by transketolase: F6J84_07285, F6J84_14210, F6J84_14215.
7) Sedoheptulose 7-phosphate + D-Glyceraldehyde 3-phosphate <=> D-Erythrose 4-phosphate + D-Fructose 6-phosphate (R08575, EC 2.2.1.2). Catalysed by transaldolase: tal (F6J84_07280).
8) D-Erythrose 4-phosphate + D-Xylulose 5-phosphate <=> D-Fructose 6-phosphate + D-Glyceraldehyde 3-phosphate. D-Fructose 6-phosphate + D-Glyceraldehyde 3-phosphate <=> D-Erythrose 4-phosphate + D-Xylulose 5-phosphate (R01067, EC 2.2.1.1). Catalysed by transketolase: F6J84_07285, F6J84_14210, F6J84_14215.
9) D-Fructose 6-phosphate <=> alpha-D-Glucose 6-phosphate. alpha-D-Glucose 6-phosphate <=> D-Fructose 6-phosphate (R13199, EC 5.3.1.9). Catalysed by glucose-6-phosphate isomerase: F6J84_05030, F6J84_07275.
10) alpha-D-Glucose 6-phosphate <=> beta-D-Glucose 6-phosphate (R02739, EC 5.3.1.9). Catalysed by glucose-6-phosphate isomerase: F6J84_05030, F6J84_07275.

## Reaction sequence 2 (genes listed for only part of it)
1) trans-Cinnamate <=> cis-3-(3-Carboxyethenyl)-3,5-cyclohexadiene-1,2-diol. trans-Cinnamate + Oxygen + NADH + H+ <=> cis-3-(3-Carboxyethenyl)-3,5-cyclohexadiene-1,2-diol + NAD+ (R06783, EC 1.14.12.19). Catalysed by 3-phenylpropionate/trans-cinnamate dioxygenase ferredoxin reductase component: F6J84_09665; 3-phenylpropionate/trans-cinnamate dioxygenase ferredoxin component: F6J84_07315, F6J84_09670.
2) cis-3-(3-Carboxyethenyl)-3,5-cyclohexadiene-1,2-diol <=> trans-2,3-Dihydroxycinnamate. Reaction R06785. No gene is listed for this step.
3) From the substrate of step 1: trans-Cinnamate => trans-3-Hydroxycinnamate. Reaction R06781. No gene is listed for this step.
4) trans-3-Hydroxycinnamate <=> trans-2,3-Dihydroxycinnamate. trans-3-Hydroxycinnamate + Oxygen + NADH + H+ <=> trans-2,3-Dihydroxycinnamate + H2O + NAD+ (R06787, EC 1.14.13.127). Catalysed by 3-(3-hydroxy-phenyl)propionate hydroxylase: F6J84_03040, F6J84_14900.
5) trans-2,3-Dihydroxycinnamate <=> 2-Hydroxy-6-ketononatrienedioate. trans-2,3-Dihydroxycinnamate + Oxygen <=> 2-Hydroxy-6-ketononatrienedioate (R06788, EC 1.13.11.16). Catalysed by 2,3-dihydroxyphenylpropionate 1,2-dioxygenase: F6J84_03015, F6J84_14895.
6) 2-Hydroxy-6-ketononatrienedioate <=> 2-Hydroxy-2,4-pentadienoate. 2-Hydroxy-6-ketononatrienedioate + H2O <=> 2-Hydroxy-2,4-pentadienoate + Fumarate (R06789, EC 3.7.1.14). Catalysed by 2-hydroxy-6-oxonona-2,4-dienedioate hydrolase: F6J84_03020, F6J84_14950.
7) 2-Hydroxy-2,4-pentadienoate <=> 4-Hydroxy-2-oxopentanoate. 2-Hydroxy-2,4-pentadienoate + H2O <=> 4-Hydroxy-2-oxopentanoate (R02601, EC 4.2.1.80). Catalysed by 2-keto-4-pentenoate hydratase: F6J84_03025, F6J84_14955.
8) 4-Hydroxy-2-oxopentanoate <=> Acetaldehyde. Acetaldehyde + Pyruvate <=> 4-Hydroxy-2-oxopentanoate (R00750, EC 4.1.3.39). Catalysed by 4-hydroxy 2-oxovalerate aldolase: dmpG (F6J84_14975).
9) Acetaldehyde <=> Acetyl-CoA. Acetaldehyde + CoA + NAD+ <=> Acetyl-CoA + NADH + H+ (R00228, EC 1.2.1.10). Catalysed by acetaldehyde dehydrogenase: F6J84_14970.

## Reaction sequence 3 (genes listed for only part of it)
1) Oxaloacetate + Propanoyl-CoA <=> 2-Methylcitrate. 2-Methylcitrate + CoA <=> Propanoyl-CoA + Oxaloacetate + H2O (R00931, EC 2.3.3.5). Catalysed by 2-methylcitrate synthase: F6J84_13540.
2) 2-Methylcitrate <=> 2-Methyl-trans-aconitate. Reaction R11263. No gene is listed for this step.
3) 2-Methyl-trans-aconitate <=> (Z)-But-2-ene-1,2,3-tricarboxylate. Reaction R11264. No gene is listed for this step.
Alternative to steps 2-3: 2-Methylcitrate <=> (Z)-But-2-ene-1,2,3-tricarboxylate. 2-Methylcitrate <=> (Z)-But-2-ene-1,2,3-tricarboxylate + H2O (R04424, EC 4.2.1.79). Catalysed by 2-methylcitrate dehydratase: F6J84_13550.
4) (Z)-But-2-ene-1,2,3-tricarboxylate <=> (2S,3R)-3-Hydroxybutane-1,2,3-tricarboxylate. (2S,3R)-3-Hydroxybutane-1,2,3-tricarboxylate <=> (Z)-But-2-ene-1,2,3-tricarboxylate + H2O (R04425, EC 4.2.1.99). Catalysed by aconitate hydratase A / 2-methylisocitrate dehydratase: F6J84_08185.
5) (2S,3R)-3-Hydroxybutane-1,2,3-tricarboxylate <=> Succinate. (2S,3R)-3-Hydroxybutane-1,2,3-tricarboxylate <=> Pyruvate + Succinate (R00409, EC 4.1.3.30). Catalysed by isocitrate/methylisocitrate lyase: F6J84_03250; methylisocitrate lyase: prpB (F6J84_13545).
6) Succinate <=> Fumarate. Quinone + Succinate <=> Hydroquinone + Fumarate (R02164, EC 1.3.5.1). Catalysed by succinate dehydrogenase flavoprotein subunit: F6J84_11620; succinate dehydrogenase iron-sulfur subunit: F6J84_11625; succinate dehydrogenase cytochrome b subunit: sdhC (F6J84_11610); succinate dehydrogenase membrane anchor subunit: F6J84_11615.
7) Fumarate <=> (S)-Malate. (S)-Malate <=> Fumarate + H2O (R01082, EC 4.2.1.2). Catalysed by fumarate hydratase, class II: F6J84_05245.
8) (S)-Malate <=> Oxaloacetate. (S)-Malate + Quinone <=> Oxaloacetate + Hydroquinone (R00361, EC 1.1.5.4). Catalysed by malate dehydrogenase (quinone): mqo (F6J84_03735).

## Reaction sequence 4
1) Acetyl-CoA <=> Acetyl phosphate. Acetyl-CoA + Orthophosphate <=> CoA + Acetyl phosphate (R00230, EC 2.3.1.8). Catalysed by phosphate acetyltransferase: F6J84_03690.
2) Acetyl phosphate <=> Acetate. ATP + Acetate <=> ADP + Acetyl phosphate (R00315, EC 2.7.2.1). Catalysed by acetate kinase: F6J84_03695.

## Reaction sequence 5 (genes listed for only part of it)
1) CO2 + D-Ribulose 1,5-bisphosphate <=> 3-Phospho-D-glycerate. Reaction R00024. No gene is listed for this step.
2) 3-Phospho-D-glycerate <=> 3-Phospho-D-glyceroyl phosphate. ATP + 3-Phospho-D-glycerate <=> ADP + 3-Phospho-D-glyceroyl phosphate (R01512, EC 2.7.2.3). Catalysed by phosphoglycerate kinase: F6J84_07240.
3) 3-Phospho-D-glyceroyl phosphate <=> D-Glyceraldehyde 3-phosphate. D-Glyceraldehyde 3-phosphate + Orthophosphate + NAD+ <=> 3-Phospho-D-glyceroyl phosphate + NADH + H+ (R01061, EC 1.2.1.12). Catalysed by glyceraldehyde 3-phosphate dehydrogenase (phosphorylating): gap (F6J84_07235).
4) D-Glyceraldehyde 3-phosphate <=> Glycerone phosphate (R01015, EC 5.3.1.1). Catalysed by triosephosphate isomerase (TIM): F6J84_07245.
5) D-Glyceraldehyde 3-phosphate + Glycerone phosphate <=> D-Fructose 1,6-bisphosphate. D-Fructose 1,6-bisphosphate <=> Glycerone phosphate + D-Glyceraldehyde 3-phosphate (R01068, EC 4.1.2.13). Catalysed by fructose-bisphosphate aldolase, class II: fbaA (F6J84_05285).
6) D-Fructose 1,6-bisphosphate <=> D-Fructose 6-phosphate. D-Fructose 1,6-bisphosphate + H2O <=> D-Fructose 6-phosphate + Orthophosphate (R00762, EC 3.1.3.11). Catalysed by fructose-1,6-bisphosphatase II: glpX (F6J84_05290).
7) D-Fructose 6-phosphate + D-Glyceraldehyde 3-phosphate <=> D-Erythrose 4-phosphate + D-Xylulose 5-phosphate. Reaction R01067 (F6J84_07285, F6J84_14210, F6J84_14215), as in step 8 of reaction sequence 1.
8) D-Erythrose 4-phosphate + Glycerone phosphate <=> Sedoheptulose 1,7-bisphosphate. Sedoheptulose 1,7-bisphosphate <=> Glycerone phosphate + D-Erythrose 4-phosphate (R01829, EC 4.1.2.13). Catalysed by fructose-bisphosphate aldolase, class II: fbaA.
9) From the product of step 7: D-Erythrose 4-phosphate + D-Fructose 6-phosphate <=> Sedoheptulose 7-phosphate + D-Glyceraldehyde 3-phosphate. Reaction R08575 (tal), as in step 7 of reaction sequence 1.
10) From the product of step 8: Sedoheptulose 1,7-bisphosphate <=> Sedoheptulose 7-phosphate. Reaction R01845. No gene is listed for this step.
11) Sedoheptulose 7-phosphate + D-Glyceraldehyde 3-phosphate <=> D-Ribose 5-phosphate + D-Xylulose 5-phosphate. Reaction R01641 (F6J84_07285, F6J84_14210, F6J84_14215), as in step 6 of reaction sequence 1.
12) D-Ribose 5-phosphate <=> D-Ribulose 5-phosphate. Reaction R01056 (F6J84_07100, F6J84_13145, F6J84_13945), as in step 5 of reaction sequence 1.
13) From the product of step 11: D-Xylulose 5-phosphate <=> D-Ribulose 5-phosphate. Reaction R01529 (rpe), as in step 4 of reaction sequence 1.
14) D-Ribulose 5-phosphate <=> D-Ribulose 1,5-bisphosphate. Reaction R01523. No gene is listed for this step.

## Reaction sequence 6
1) Phenylacetic acid <=> Phenylacetyl-CoA. ATP + Phenylacetic acid + CoA <=> AMP + Diphosphate + Phenylacetyl-CoA (R02539, EC 6.2.1.30). Catalysed by phenylacetate-CoA ligase: paaF (F6J84_12900).
2) Phenylacetyl-CoA <=> 2-(1,2-Epoxy-1,2-dihydrophenyl)acetyl-CoA. Phenylacetyl-CoA + Oxygen + NADPH + H+ <=> 2-(1,2-Epoxy-1,2-dihydrophenyl)acetyl-CoA + H2O + NADP+ (R09838, EC 1.14.13.149). Catalysed by ring-1,2-phenylacetyl-CoA epoxidase subunit PaaA: paaA (F6J84_12895); ring-1,2-phenylacetyl-CoA epoxidase subunit PaaB: F6J84_12890; ring-1,2-phenylacetyl-CoA epoxidase subunit PaaC: paaC (F6J84_12885); ring-1,2-phenylacetyl-CoA epoxidase subunit PaaD: paaJ (F6J84_12880); ring-1,2-phenylacetyl-CoA epoxidase subunit PaaE: paaK (F6J84_12875).
3) 2-(1,2-Epoxy-1,2-dihydrophenyl)acetyl-CoA <=> 2-Oxepin-2(3H)-ylideneacetyl-CoA (R09837, EC 5.3.3.18). Catalysed by 2-(1,2-epoxy-1,2-dihydrophenyl)acetyl-CoA isomerase: F6J84_13635.
4) 2-Oxepin-2(3H)-ylideneacetyl-CoA <=> 3-Oxo-5,6-dehydrosuberyl-CoA semialdehyde. 2-Oxepin-2(3H)-ylideneacetyl-CoA + H2O <=> 3-Oxo-5,6-dehydrosuberyl-CoA semialdehyde (R09836, EC 3.3.2.12). Catalysed by oxepin-CoA hydrolase / 3-oxo-5,6-dehydrosuberyl-CoA semialdehyde dehydrogenase: paaZ (F6J84_12910).
5) 3-Oxo-5,6-dehydrosuberyl-CoA semialdehyde <=> 3-Oxo-5,6-dehydrosuberyl-CoA. 3-Oxo-5,6-dehydrosuberyl-CoA semialdehyde + NADP+ + H2O <=> 3-Oxo-5,6-dehydrosuberyl-CoA + NADPH + H+ (R09820, EC 1.2.1.91). Catalysed by oxepin-CoA hydrolase / 3-oxo-5,6-dehydrosuberyl-CoA semialdehyde dehydrogenase: paaZ.
6) 3-Oxo-5,6-dehydrosuberyl-CoA <=> 5-Carboxy-2-pentenoyl-CoA. 3-Oxo-5,6-dehydrosuberyl-CoA + CoA <=> 5-Carboxy-2-pentenoyl-CoA + Acetyl-CoA (R09839, EC 2.3.1.223). Catalysed by 2-(1,2-epoxy-1,2-dihydrophenyl)acetyl-CoA isomerase: F6J84_13635.
7) 5-Carboxy-2-pentenoyl-CoA <=> (3S)-3-Hydroxyadipyl-CoA. 5-Carboxy-2-pentenoyl-CoA + H2O <=> (3S)-3-Hydroxyadipyl-CoA (R06942, EC 4.2.1.17). Catalysed by enoyl-CoA hydratase: F6J84_13530.
8) (3S)-3-Hydroxyadipyl-CoA <=> 3-Oxoadipyl-CoA. (3S)-3-Hydroxyadipyl-CoA + NAD+ <=> 3-Oxoadipyl-CoA + NADH + H+ (R06941, EC 1.1.1.157). Catalysed by 3-hydroxybutyryl-CoA dehydrogenase: F6J84_12915.
9) 3-Oxoadipyl-CoA <=> Succinyl-CoA. Succinyl-CoA + Acetyl-CoA <=> CoA + 3-Oxoadipyl-CoA (R00829, EC 2.3.1.16). Catalysed by acetyl-CoA acyltransferase: F6J84_08170, F6J84_13535.

## Reaction sequence 7 (genes listed for only part of it)
1) Acetyl-CoA <=> Pyruvate. Reaction R01196 or R10866. No gene is listed for this step.
2) Pyruvate <=> Phosphoenolpyruvate. Reaction R00199 or R00206. No gene is listed for this step.
3) Phosphoenolpyruvate <=> Oxaloacetate. Orthophosphate + Oxaloacetate <=> H2O + Phosphoenolpyruvate + CO2 (R00345, EC 4.1.1.31). Catalysed by phosphoenolpyruvate carboxylase: F6J84_05090.
Alternative to steps 2-3: Pyruvate <=> Oxaloacetate. ATP + Pyruvate + HCO3- <=> ADP + Orthophosphate + Oxaloacetate (R00344, EC 6.4.1.1). Catalysed by pyruvate carboxylase: F6J84_09540.
4) Oxaloacetate <=> (S)-Malate. Reaction R00342. No gene is listed for this step.
5) (S)-Malate <=> Fumarate. Reaction R01082 (F6J84_05245), as in step 7 of reaction sequence 3.
6) Fumarate <=> Succinate. Reaction R02164 (F6J84_11620, F6J84_11625, sdhC, F6J84_11615), as in step 6 of reaction sequence 3.
7) Succinate <=> Succinyl-CoA. ATP + Succinate + CoA <=> ADP + Orthophosphate + Succinyl-CoA (R00405, EC 6.2.1.5). Catalysed by succinyl-CoA synthetase alpha subunit: sucD (F6J84_11925); succinyl-CoA synthetase beta subunit: sucC (F6J84_11930).
8) Succinyl-CoA <=> 2-Oxoglutarate. Reaction R01197. No gene is listed for this step.
9) 2-Oxoglutarate <=> Isocitrate. Isocitrate + NADP+ <=> 2-Oxoglutarate + CO2 + NADPH + H+ (R00267, EC 1.1.1.42). Catalysed by isocitrate dehydrogenase: F6J84_11845.
10) Isocitrate <=> cis-Aconitate. Isocitrate <=> cis-Aconitate + H2O (R01900, EC 4.2.1.3). Catalysed by aconitate hydratase A / 2-methylisocitrate dehydratase: F6J84_08185.
11) cis-Aconitate <=> Citrate. Citrate <=> cis-Aconitate + H2O (R01325, EC 4.2.1.3). Catalysed by aconitate hydratase A / 2-methylisocitrate dehydratase: F6J84_08185.
12) Citrate <=> (3S)-Citryl-CoA. Reaction R01322. No gene is listed for this step.
13) (3S)-Citryl-CoA <=> Oxaloacetate + Acetyl-CoA. Reaction R00354. No gene is listed for this step.

## Reaction sequence 8
1) 5-Amino-6-(1-D-ribitylamino)uracil <=> 5-Amino-5-(4-hydroxybenzyl)-6-(D-ribitylimino)-5,6-dihydrouracil. 5-Amino-6-(1-D-ribitylamino)uracil + L-Tyrosine + S-Adenosyl-L-methionine <=> 5-Amino-5-(4-hydroxybenzyl)-6-(D-ribitylimino)-5,6-dihydrouracil + Iminoglycine + L-Methionine + 5'-Deoxyadenosine (R12161, EC 2.5.1.147). Catalysed by FO synthase: cofG (F6J84_13710).
2) 5-Amino-5-(4-hydroxybenzyl)-6-(D-ribitylimino)-5,6-dihydrouracil <=> 7,8-Didemethyl-8-hydroxy-5-deazariboflavin. 5-Amino-5-(4-hydroxybenzyl)-6-(D-ribitylimino)-5,6-dihydrouracil + S-Adenosyl-L-methionine <=> 7,8-Didemethyl-8-hydroxy-5-deazariboflavin + Ammonia + L-Methionine + 5'-Deoxyadenosine (R12162, EC 4.3.1.32). Catalysed by FO synthase: cofG.
3) New starting compound: (2S)-2-Phospholactate <=> (2S)-Lactyl-2-diphospho-5'-guanosine. (2S)-2-Phospholactate + GTP <=> (2S)-Lactyl-2-diphospho-5'-guanosine + Diphosphate (R09397, EC 2.7.7.68). Catalysed by 2-phospho-L-lactate/phosphoenolpyruvate guanylyltransferase: F6J84_13725.
4) (2S)-Lactyl-2-diphospho-5'-guanosine + 7,8-Didemethyl-8-hydroxy-5-deazariboflavin <=> Coenzyme F420-0. 7,8-Didemethyl-8-hydroxy-5-deazariboflavin + (2S)-Lactyl-2-diphospho-5'-guanosine <=> Coenzyme F420-0 + GMP (R09398, EC 2.7.8.28). Catalysed by LPPG:FO 2-phospho-L-lactate transferase: cofD (F6J84_13730).
5) Coenzyme F420-0 <=> Coenzyme F420-1. Coenzyme F420-0 + GTP + L-Glutamate <=> Coenzyme F420-1 + GDP + Orthophosphate (R09399, EC 6.3.2.31). Catalysed by coenzyme F420-0:L-glutamate ligase / coenzyme F420-1:gamma-L-glutamate ligase: F6J84_03245.
6) Coenzyme F420-1 <=> Coenzyme F420. Coenzyme F420-1 + GTP + L-Glutamate <=> Coenzyme F420 + GDP + Orthophosphate (R09400, EC 6.3.2.34). Catalysed by coenzyme F420-0:L-glutamate ligase / coenzyme F420-1:gamma-L-glutamate ligase: F6J84_03245.

## Reaction sequence 9 (genes listed for only part of it)
1) p-Xylene <=> 4-Methylbenzyl alcohol. Reaction R05288. No gene is listed for this step.
2) 4-Methylbenzyl alcohol <=> p-Tolualdehyde. 4-Methylbenzyl alcohol + NAD+ <=> p-Tolualdehyde + NADH + H+ (R05282, EC 1.1.1.90). Catalysed by aryl-alcohol dehydrogenase: F6J84_04815.
3) p-Tolualdehyde <=> Toluate. p-Tolualdehyde + NADP+ + H2O <=> Toluate + NADPH + H+ (R05289, EC 1.2.1.28). Catalysed by benzaldehyde dehydrogenase (NAD): F6J84_02560.
4) New starting compound: o-Xylene <=> 2-Methylbenzyl alcohol. Reaction R05442. No gene is listed for this step.
5) 2-Methylbenzyl alcohol <=> 2-Methylbenzaldehyde. 2-Methylbenzyl alcohol + NAD+ <=> 2-Methylbenzaldehyde + NADH + H+ (R05348, EC 1.1.1.90). Catalysed by aryl-alcohol dehydrogenase: F6J84_04815.
6) 2-Methylbenzaldehyde <=> o-Toluate. 2-Methylbenzaldehyde + NADP+ + H2O <=> o-Toluate + NADPH + H+ (R05663, EC 1.2.1.28). Catalysed by benzaldehyde dehydrogenase (NAD): F6J84_02560.
7) New starting compound: m-Xylene <=> 3-Methylbenzyl alcohol. Reaction R05443. No gene is listed for this step.
8) 3-Methylbenzyl alcohol <=> 3-Methylbenzaldehyde. 3-Methylbenzyl alcohol + NAD+ <=> 3-Methylbenzaldehyde + NADH + H+ (R05347, EC 1.1.1.90). Catalysed by aryl-alcohol dehydrogenase: F6J84_04815.
9) 3-Methylbenzaldehyde <=> m-Methylbenzoate. 3-Methylbenzaldehyde + NADP+ + H2O <=> m-Methylbenzoate + NADPH + H+ (R05664, EC 1.2.1.28). Catalysed by benzaldehyde dehydrogenase (NAD): F6J84_02560.

## Reaction sequence 10 (genes listed for only part of it)
1) Toluene <=> Benzyl alcohol. Reaction R02550. No gene is listed for this step.
2) Benzyl alcohol <=> Benzaldehyde. Benzyl alcohol + NAD+ <=> Benzaldehyde + NADH + H+ (R01763, EC 1.1.1.90). Catalysed by aryl-alcohol dehydrogenase: F6J84_04815.
3) Benzaldehyde <=> Benzoate. Benzaldehyde + NAD+ + H2O <=> Benzoate + NADH + H+ (R01419, EC 1.2.1.28). Catalysed by benzaldehyde dehydrogenase (NAD): F6J84_02560.

## Further reactions
Acetyl-CoA <=> Malonyl-CoA. ATP + Acetyl-CoA + HCO3- <=> ADP + Orthophosphate + Malonyl-CoA (R00742, EC 6.4.1.2). Catalysed by acetyl-CoA/propionyl-CoA/long-chain acyl-CoA carboxylase, biotin carboxylase, biotin carboxyl carrier protein: F6J84_01630, F6J84_11485.
3-Hydroxypropionyl-CoA <=> Propenoyl-CoA. 3-Hydroxypropionyl-CoA <=> Propenoyl-CoA + H2O (R03045, EC 4.2.1.17). Catalysed by enoyl-CoA hydratase: F6J84_13530.
Propanoyl-CoA <=> (S)-Methylmalonyl-CoA. ATP + Propanoyl-CoA + HCO3- <=> ADP + Orthophosphate + (S)-Methylmalonyl-CoA (R01859, EC 6.4.1.3). Catalysed by acetyl-CoA/propionyl-CoA/long-chain acyl-CoA carboxylase, biotin carboxylase, biotin carboxyl carrier protein: F6J84_01630, F6J84_11485; propionyl-CoA/long-chain acyl-CoA carboxylase carboxyl transferase subunit: F6J84_11450.
Crotonoyl-CoA <=> (S)-3-Hydroxybutanoyl-CoA. (S)-3-Hydroxybutanoyl-CoA <=> Crotonoyl-CoA + H2O (R03026, EC 4.2.1.17). Catalysed by enoyl-CoA hydratase: F6J84_13530.
Acetoacetyl-CoA <=> Acetyl-CoA. 2 Acetyl-CoA <=> CoA + Acetoacetyl-CoA (R00238, EC 2.3.1.16, 2.3.1.9). Catalysed by acetyl-CoA C-acetyltransferase: F6J84_06290, F6J84_14645; acetyl-CoA acyltransferase: F6J84_08170, F6J84_13535.
Catechol <=> 2-Hydroxymuconate semialdehyde. Catechol + Oxygen <=> 2-Hydroxymuconate semialdehyde (R00816, EC 1.13.11.2). Catalysed by catechol 2,3-dioxygenase: F6J84_01060; catechol 2,3-dioxygenase: F6J84_09235.
4-Methylcatechol <=> 2-Hydroxy-5-methyl-cis,cis-muconic semialdehyde. 4-Methylcatechol + Oxygen <=> 2-Hydroxy-5-methyl-cis,cis-muconic semialdehyde (R05295, EC 1.13.11.2). Catalysed by catechol 2,3-dioxygenase: F6J84_01060; catechol 2,3-dioxygenase: F6J84_09235.
Oxaloacetate + Acetyl-CoA <=> Citrate. Citrate + CoA <=> Acetyl-CoA + H2O + Oxaloacetate (R00351, EC 2.3.3.1, 2.3.3.5). Catalysed by citrate synthase: F6J84_05655; 2-methylcitrate synthase: F6J84_13540.
Isocitrate <=> Oxalosuccinate. Isocitrate + NADP+ <=> Oxalosuccinate + NADPH + H+ (R01899, EC 1.1.1.42). Catalysed by isocitrate dehydrogenase: F6J84_11845.
Oxalosuccinate <=> 2-Oxoglutarate. Oxalosuccinate <=> 2-Oxoglutarate + CO2 (R00268, EC 1.1.1.42). Catalysed by isocitrate dehydrogenase: F6J84_11845.
2-Oxoglutarate <=> L-Glutamate. L-Glutamate + NADP+ + H2O <=> 2-Oxoglutarate + Ammonia + NADPH + H+ (R00248, EC 1.4.1.13, 1.4.1.4). Catalysed by glutamate dehydrogenase (NADP+): F6J84_06610; glutamate synthase (NADPH) large chain: gltB (F6J84_07750); glutamate synthase (NADPH) small chain: F6J84_07745.
5-Aminopentanoate <=> 5-Oxopentanoate. 5-Aminopentanoate + 2-Oxoglutarate <=> 5-Oxopentanoate + L-Glutamate (R02274, EC 2.6.1.48). Catalysed by 4-aminobutyrate aminotransferase / (S)-3-amino-2-methylpropionate transaminase / 5-aminovalerate transaminase: gabT (F6J84_03285).
5-Oxopentanoate <=> Glutarate. 5-Oxopentanoate + NAD+ + H2O <=> Glutarate + NADH + H+ (R02401, EC 1.2.1.20). Catalysed by succinate-semialdehyde dehydrogenase / glutarate-semialdehyde dehydrogenase: F6J84_03305, F6J84_11760, F6J84_13935.
Glutaryl-CoA <=> Crotonoyl-CoA. Glutaryl-CoA + Electron-transferring flavoprotein <=> Crotonoyl-CoA + Reduced electron-transferring flavoprotein + CO2 (R02488, EC 1.3.8.6). Catalysed by glutaryl-CoA dehydrogenase: F6J84_11945, F6J84_13345, F6J84_14640.
Glycine <=> L-Serine. 5,10-Methylenetetrahydrofolate + Glycine + H2O <=> Tetrahydrofolate + L-Serine (R00945, EC 2.1.2.1). Catalysed by glycine hydroxymethyltransferase: F6J84_11820.
D-Glycerate <=> 2-Phospho-D-glycerate. D-Glycerate + ATP <=> 2-Phospho-D-glycerate + ADP (R08572, EC 2.7.1.165). Catalysed by glycerate 2-kinase: F6J84_05110.
2-Phospho-D-glycerate <=> Phosphoenolpyruvate. 2-Phospho-D-glycerate <=> Phosphoenolpyruvate + H2O (R00658, EC 4.2.1.11). Catalysed by enolase 1/2/3: F6J84_05120.
Acetate <=> Acetyl-CoA. ATP + Acetate + CoA <=> AMP + Diphosphate + Acetyl-CoA (R00235, EC 6.2.1.1). Catalysed by acetyl-CoA synthetase: acs (F6J84_03790), acs (F6J84_04665).
10-Formyltetrahydrofolate <=> 5,10-Methenyltetrahydrofolate. 5,10-Methenyltetrahydrofolate + H2O <=> 10-Formyltetrahydrofolate + H+ (R01655, EC 3.5.4.9). Catalysed by methylenetetrahydrofolate dehydrogenase (NADP+) / methenyltetrahydrofolate cyclohydrolase: F6J84_11815.
5,10-Methenyltetrahydrofolate <=> 5,10-Methylenetetrahydrofolate. 5,10-Methylenetetrahydrofolate + NADP+ <=> 5,10-Methenyltetrahydrofolate + NADPH (R01220, EC 1.5.1.5). Catalysed by methylenetetrahydrofolate dehydrogenase (NADP+) / methenyltetrahydrofolate cyclohydrolase: F6J84_11815.
5,10-Methylenetetrahydrofolate <=> 5-Methyltetrahydrofolate. 5-Methyltetrahydrofolate + NAD+ <=> 5,10-Methylenetetrahydrofolate + NADH + H+ (R07168, EC 1.5.1.54). Catalysed by methylenetetrahydrofolate reductase (NADH): F6J84_14230.
(2R)-O-Phospho-3-sulfolactate <=> (2R)-3-Sulfolactate. (2R)-O-Phospho-3-sulfolactate + H2O <=> (2R)-3-Sulfolactate + Orthophosphate (R05789, EC 3.1.3.71). Catalysed by 2-phosphosulfolactate phosphatase: F6J84_01995.
3-Sulfopyruvate <=> Sulfoacetaldehyde. 3-Sulfopyruvate <=> Sulfoacetaldehyde + CO2 (R05774, EC 4.1.1.79). Catalysed by sulfopyruvate decarboxylase subunit alpha: F6J84_00470; sulfopyruvate decarboxylase subunit beta: F6J84_00465.
L-Aspartate <=> 4-Phospho-L-aspartate. ATP + L-Aspartate <=> ADP + 4-Phospho-L-aspartate (R00480, EC 2.7.2.4). Catalysed by aspartate kinase: F6J84_03725.
4-Phospho-L-aspartate <=> L-Aspartate 4-semialdehyde. L-Aspartate 4-semialdehyde + Orthophosphate + NADP+ <=> 4-Phospho-L-aspartate + NADPH + H+ (R02291, EC 1.2.1.11). Catalysed by aspartate-semialdehyde dehydrogenase: F6J84_03730.
2-Hydroxy-5-carboxymethylmuconate semialdehyde <=> 5-Carboxymethyl-2-hydroxymuconate. 2-Hydroxy-5-carboxymethylmuconate semialdehyde + NAD+ + H2O <=> 5-Carboxymethyl-2-hydroxymuconate + NADH + H+ (R04418, EC 1.2.1.60). Catalysed by 5-carboxymethyl-2-hydroxymuconic-semialdehyde dehydrogenase: hpaE (F6J84_11785).
L-Ribulose 5-phosphate <=> D-Xylulose 5-phosphate (R05850, EC 5.1.3.4). Catalysed by L-ribulose-5-phosphate 4-epimerase: F6J84_02380, F6J84_04775.
3-Oxopropanoate <=> Acetyl-CoA. 3-Oxopropanoate + CoA + NAD+ <=> Acetyl-CoA + CO2 + NADH + H+ (R00705, EC 1.2.1.18, 1.2.1.27). Catalysed by malonate-semialdehyde dehydrogenase (acetylating) / methylmalonate-semialdehyde dehydrogenase: F6J84_01920.
3-Oxopropanoate <=> Acetyl-CoA. 3-Oxopropanoate + CoA + NADP+ <=> Acetyl-CoA + CO2 + NADPH + H+ (R00706, EC 1.2.1.18). Catalysed by malonate-semialdehyde dehydrogenase (acetylating) / methylmalonate-semialdehyde dehydrogenase: F6J84_01920.
D-Fructose 6-phosphate <=> D-Fructose 1,6-bisphosphate. ATP + D-Fructose 6-phosphate <=> ADP + D-Fructose 1,6-bisphosphate (R00756, EC 2.7.1.11). Catalysed by ATP-dependent phosphofructokinase / diphosphate-dependent phosphofructokinase: F6J84_10470.
Acetaldehyde <=> Acetate. Acetaldehyde + NAD+ + H2O <=> Acetate + NADH + H+ (R00710, EC 1.2.1.3). Catalysed by aldehyde dehydrogenase (NAD+): F6J84_03125, F6J84_13440.
Acetaldehyde <=> Acetate. Acetaldehyde + NADP+ + H2O <=> Acetate + NADPH + H+ (R00711, EC 1.2.1.-). Catalysed by aldehyde dehydrogenase: F6J84_15270.
Glycolate <=> Glyoxylate. Glycolate + Oxygen <=> Glyoxylate + Hydrogen peroxide (R00475, EC 1.1.3.15). Catalysed by glycolate dehydrogenase FAD-linked subunit: F6J84_11835.
Glycolate <=> Glyoxylate. Glycolate + Acceptor <=> Glyoxylate + Reduced acceptor (R00476, EC 1.1.99.14). Catalysed by glycolate dehydrogenase FAD-linked subunit: F6J84_11835.
Succinate + 2-Hydroxy-2,4-pentadienoate <=> 2-Hydroxy-6-oxonona-2,4-diene-1,9-dioate. 2-Hydroxy-2,4-pentadienoate + Succinate <=> 2-Hydroxy-6-oxonona-2,4-diene-1,9-dioate + H2O (R02603, EC 3.7.1.14). Catalysed by 2-hydroxy-6-oxonona-2,4-dienedioate hydrolase: F6J84_03020, F6J84_14950.
(S)-Malate <=> Glyoxylate. (S)-Malate + CoA <=> Acetyl-CoA + H2O + Glyoxylate (R00472, EC 2.3.3.9). Catalysed by malate synthase: aceB (F6J84_03255).
Pyruvate <=> Phosphoenolpyruvate. ATP + Pyruvate <=> ADP + Phosphoenolpyruvate (R00200, EC 2.7.1.40). Catalysed by pyruvate kinase: pyk (F6J84_07740).
Phosphoenolpyruvate <=> Enolpyruvoyl-2-diphospho-5'-guanosine. Phosphoenolpyruvate + GTP <=> Enolpyruvoyl-2-diphospho-5'-guanosine + Diphosphate (R12646, EC 2.7.7.105). Catalysed by 2-phospho-L-lactate/phosphoenolpyruvate guanylyltransferase: F6J84_13725.
Enolpyruvoyl-2-diphospho-5'-guanosine + 7,8-Didemethyl-8-hydroxy-5-deazariboflavin <=> Dehydro coenzyme F420-0. Enolpyruvoyl-2-diphospho-5'-guanosine + 7,8-Didemethyl-8-hydroxy-5-deazariboflavin <=> GMP + Dehydro coenzyme F420-0 (R12648, EC 2.7.8.28). Catalysed by LPPG:FO 2-phospho-L-lactate transferase: cofD.
Pyruvate <=> Acetyl-CoA. Pyruvate + CoA + NAD+ <=> Acetyl-CoA + CO2 + NADH + H+ (R00209, EC 1.2.1.104). Catalysed by dihydrolipoyl dehydrogenase: lpdA (F6J84_08275), lpdA (F6J84_09570); pyruvate dehydrogenase E2 component (dihydrolipoyllysine-residue acetyltransferase): F6J84_00780, sucB (F6J84_08280).
Pyruvate + Succinate semialdehyde <=> 2,4-Dihydroxyhept-2-enedioate. Succinate semialdehyde + Pyruvate <=> 2,4-Dihydroxyhept-2-enedioate (R01647, EC 4.1.2.52). Catalysed by 4-hydroxy-2-oxoheptanedioate aldolase: F6J84_11800, F6J84_14905.
Succinate semialdehyde <=> Succinate. Succinate semialdehyde + NAD+ + H2O <=> Succinate + NADH + H+ (R00713, EC 1.2.1.16). Catalysed by succinate-semialdehyde dehydrogenase / glutarate-semialdehyde dehydrogenase: F6J84_03305, F6J84_11760, F6J84_13935.
Succinate semialdehyde <=> Succinate. Succinate semialdehyde + NADP+ + H2O <=> Succinate + NADPH + H+ (R00714, EC 1.2.1.16, 1.2.1.79). Catalysed by succinate-semialdehyde dehydrogenase / glutarate-semialdehyde dehydrogenase: F6J84_03305, F6J84_11760, F6J84_13935.

The pathway described above: Microbial metabolism in diverse environments - Microbacterium caowuchunii
KEGG pathway mcaw01120
Class: Pathway map
